# RNA degradation - Escherichia coli O104:H4 2011C-3493 (EAEC)
KEGG pathway esl03018
Organism: Escherichia coli O104:H4 2011C-3493 (EAEC) (Prokaryotes > Bacteria > Enterobacteria > Escherichia)
The steps and any description are KEGG's general ones. This genome's genes are matched to them by orthology.
Class: Genetic Information Processing > Folding, sorting and degradation

The correct processing, quality control and turnover of cellular RNA molecules are critical to many aspects in the expression of genetic information. In eukaryotes, two major pathways of mRNA decay exist and both pathways are initiated by poly(A) shortening of the mRNA. In the 5' to 3' pathway, this is followed by decapping which then permits the 5' to 3' exonucleolytic degradation of transcripts. In the 3' to 5' pathway, the exosome, a large multisubunit complex, plays a key role. The exosome exists in archaeal cells, too. In bacteria, endoribonuclease E, a key enzyme involved in RNA decay and processing, organizes a protein complex called degradosome. RNase E or R interacts with the phosphate-dependent exoribonuclease polynucleotide phosphorylase, DEAD-box helicases, and additional factors in the RNA-degrading complex.

Genes:
- O3K_05360: RNA pyrophosphohydrolase [K08311; EC 3.6.1.-]
- rne (O3K_15140): ribonuclease E [K08300; EC 3.1.26.12]
- O3K_24970: ATP-dependent RNA helicase RhlB [K03732; EC 5.6.2.7]
- eno (O3K_05615): enolase [K01689; EC 4.2.1.11]
- O3K_03110: polynucleotide phosphorylase/polyadenylase [K00962; EC 2.7.7.8]
- O3K_17365: ATP-dependent RNA helicase RhlE [K11927; EC 5.6.2.7]
- O3K_22750: exoribonuclease R [K12573; EC 3.1.13.1]
- O3K_03120: ATP-dependent RNA helicase DeaD [K05592; EC 5.6.2.7]
- O3K_24745: ATP-dependent DNA helicase RecQ [K03654; EC 5.6.2.4]
- rho (O3K_24955): transcription termination factor Rho [K03628]
- O3K_24285: 6-phosphofructokinase [K00850; EC 2.7.1.11]
- dnaK (O3K_21475): molecular chaperone DnaK [K04043]
- groEL (O3K_22925): chaperonin GroEL [K04077; EC 5.6.1.7]
- hfq (O3K_22785): RNA-binding protein Hfq [K03666]
- O3K_06915: polyphosphate kinase [K00937; EC 2.7.4.1]
- pcnB (O3K_20850): poly(A) polymerase I [K00970; EC 2.7.7.19]
